# Cardiolipin Biosynthesis CL(11:0/11:0/16:0/18:0) (PW184259)

Organism: Homo sapiens
Category: Metabolic

## Description
Cardiolipin (CL) is an important component of the inner mitochondrial membrane where it constitutes about 20% of the total lipid composition. It is essential for the optimal function of numerous enzymes that are involved in mitochondrial energy metabolism (Wikipedia). Cardiolipin biosynthesis occurs mainly in the mitochondria, but there also exists an alternative synthesis route for CDP-diacylglycerol that takes place in the endoplasmic reticulum. This second route may supplement this pathway. All membrane-localized enzymes are coloured dark green in the image. First, dihydroxyacetone phosphate (or glycerone phosphate) from glycolysis is used by the cytosolic enzyme glycerol-3-phosphate dehydrogenase [NAD(+)] to synthesize sn-glycerol 3-phosphate. Second, the mitochondrial outer membrane enzyme glycerol-3-phosphate acyltransferase esterifies an acyl-group to the sn-1 position of sn-glycerol 3-phosphate to form 1-acyl-sn-glycerol 3-phosphate (lysophosphatidic acid or LPA). Third, the enzyme 1-acyl-sn-glycerol-3-phosphate acyltransferase converts LPA into phosphatidic acid (PA or 1,2-diacyl-sn-glycerol 3-phosphate) by esterifying an acyl-group to the sn-2 position of the glycerol backbone. PA is then transferred to the inner mitochondrial membrane to continue cardiolipin synthesis. Fourth, magnesium-dependent phosphatidate cytidylyltransferase catalyzes the conversion of PA into CDP-diacylglycerol. Fifth, CDP-diacylglycerol--glycerol-3-phosphate 3-phosphatidyltransferase synthesizes phosphatidylglycerophosphate (PGP). Sixth, phosphatidylglycerophosphatase and protein-tyrosine phosphatase dephosphorylates PGP to form phosphatidylglycerol (PG). Last, cardiolipin synthase catalyzes the synthesis of cardiolipin by transferring a phosphatidyl group from a second CDP-diacylglycerol to PG. It requires a divalent metal cation cofactor.

## Reactions among these elements
1. Dihydroxyacetone phosphate + NADH => Glycerol 3-phosphate + NAD; enzyme: Glycerol-3-phosphate dehydrogenase [NAD(+)], cytoplasmic (GPD1)

## Proteins
Glycerol-3-phosphate dehydrogenase [NAD(+)], cytoplasmic (GPD1, P21695); 1-Acyl-sn-glycerol-3-phosphate acyltransferase epsilon (AGPAT5, Q9NUQ2); Phosphatidate cytidylyltransferase 2 (CDS2, O95674); CDP-diacylglycerol--glycerol-3-phosphate 3-phosphatidyltransferase, mitochondrial (PGS1, Q32NB8); Phosphatidylglycerophosphatase and protein-tyrosine phosphatase 1 (PTPMT1, Q8WUK0); Cardiolipin synthase (CRLS1, Q9UJA2); Glycerol-3-phosphate acyltransferase

## Genes in the diagram
GPAM

## Metabolites
CDP-DG(16:0/18:0); Coenzyme A; Cytidine monophosphate; Cytidine triphosphate; Dihydroxyacetone phosphate; Glycerol 3-phosphate; Hydrogen Ion; NAD; NADH; PG(16:0/16:0); Phosphate; Pyrophosphate; Undecanoyl-CoA; Water

## References
PMID 16678169, PMID 21173190, PMID 22409430, PMID 18238778, PMID 16460752